NAD salvage pathway I (PNC VI cycle) in an organism or community that the file does not name
Subsystem of LF82 (PaulineGHG/aucomana), a genome-scale metabolic model of an organism or community that the file does not name. It holds 6 reactions and 6 genes.

reaction | equation | compartment | EC | gene rule | PMID
NadH pyrophosphatase | NAD+ + H2O -> AMP + β-nicotinamide D-ribonucleotide + 2 H+ | cytosol | - | LF82_1530 | -
Pyrazinamidase/nicotinamidase | nicotinamide + H2O -> ammonium + nicotinate | cytosol | - | (LF82_1676) or (LF82_595) | -
Nicotinate phosphoribosyltransferase | nicotinate + ATP + 5-phospho-α-D-ribose 1-diphosphate + H2O -> β-nicotinate D-ribonucleotide + diphosphate + ADP + phosphate | cytosol | - | LF82_1677 | -
Nicotinate-nucleotide adenylyltransferase | H+ + β-nicotinate D-ribonucleotide + ATP -> nicotinate adenine dinucleotide + diphosphate | cytosol | - | LF82_1435 | -
NH(3)-dependent Nad(+) synthetase | ATP + L-glutamine + nicotinate adenine dinucleotide + H2O -> H+ + L-glutamate + AMP + diphosphate + NAD+ | cytosol | - | LF82_1436 | -
NH(3)-dependent Nad(+) synthetase | nicotinate adenine dinucleotide + ammonium + ATP -> AMP + diphosphate + NAD+ + H+ | cytosol | - | LF82_1436 | -